# Metabolic pathways - Sedimentisphaera cyanobacteriorum L21-RPul-D3 (part 1 of 5)
KEGG pathway pbu01100
Organism: Sedimentisphaera cyanobacteriorum L21-RPul-D3 (Prokaryotes > Bacteria > Planctomycetota > Sedimentisphaera)
Projected from a reference pathway through KEGG orthologs, so not all of it need apply to this organism.
Class: Pathway map

[Valine/isoleucine biosynthesis, pyruvate => valine / 2-oxobutanoate => isoleucine (module M00019, complete in this genome)]
Step 1: Pyruvate <=> (S)-2-Acetolactate. (S)-2-Acetolactate + CO2 <=> 2 Pyruvate (R00226, EC 2.2.1.6). Catalysed by acetolactate synthase I/II/III large subunit: ilvB (L21SP3_01114); acetolactate synthase I/III small subunit: ilvH (L21SP3_01113).
Step 2: (S)-2-Acetolactate <=> 3-Hydroxy-3-methyl-2-oxobutanoic acid (R05071, EC 1.1.1.86). Catalysed by ketol-acid reductoisomerase: ilvC (L21SP3_01112).
Step 3: 3-Hydroxy-3-methyl-2-oxobutanoic acid => (R)-2,3-Dihydroxy-3-methylbutanoate. (R)-2,3-Dihydroxy-3-methylbutanoate + NADP+ <=> 3-Hydroxy-3-methyl-2-oxobutanoic acid + NADPH + H+ (R04440, EC 1.1.1.86). Catalysed by ketol-acid reductoisomerase: ilvC.
Alternative to steps 2-3: (S)-2-Acetolactate => (R)-2,3-Dihydroxy-3-methylbutanoate. (R)-2,3-Dihydroxy-3-methylbutanoate + NADP+ <=> (S)-2-Acetolactate + NADPH + H+ (R04439, EC 1.1.1.86). Catalysed by ketol-acid reductoisomerase: ilvC.
Step 4: (R)-2,3-Dihydroxy-3-methylbutanoate <=> 3-Methyl-2-oxobutanoic acid. (R)-2,3-Dihydroxy-3-methylbutanoate <=> 3-Methyl-2-oxobutanoic acid + H2O (R04441, EC 4.2.1.9). Catalysed by dihydroxy-acid dehydratase: ilvD (L21SP3_01074).
Step 5: 3-Methyl-2-oxobutanoic acid <=> L-Valine. L-Valine + 2-Oxoglutarate <=> 3-Methyl-2-oxobutanoic acid + L-Glutamate (R01214, EC 2.6.1.42). Catalysed by branched-chain amino acid aminotransferase: ilvE (L21SP3_00306).
Step 6: New starting compound: 2-Oxobutanoate <=> (S)-2-Aceto-2-hydroxybutanoate. Pyruvate + 2-Oxobutanoate <=> (S)-2-Aceto-2-hydroxybutanoate + CO2 (R08648, EC 2.2.1.6). Catalysed by acetolactate synthase I/II/III large subunit: ilvB; acetolactate synthase I/III small subunit: ilvH.
Step 7: (S)-2-Aceto-2-hydroxybutanoate <=> (R)-3-Hydroxy-3-methyl-2-oxopentanoate (R05069, EC 1.1.1.86). Catalysed by ketol-acid reductoisomerase: ilvC.
Step 8: (R)-3-Hydroxy-3-methyl-2-oxopentanoate => (R)-2,3-Dihydroxy-3-methylpentanoate. (R)-2,3-Dihydroxy-3-methylpentanoate + NADP+ <=> (R)-3-Hydroxy-3-methyl-2-oxopentanoate + NADPH + H+ (R05068, EC 1.1.1.86). Catalysed by ketol-acid reductoisomerase: ilvC.
Step 9: (R)-2,3-Dihydroxy-3-methylpentanoate <=> (S)-3-Methyl-2-oxopentanoic acid. (R)-2,3-Dihydroxy-3-methylpentanoate <=> (S)-3-Methyl-2-oxopentanoic acid + H2O (R05070, EC 4.2.1.9). Catalysed by dihydroxy-acid dehydratase: ilvD.
Step 10: (S)-3-Methyl-2-oxopentanoic acid <=> L-Isoleucine. L-Isoleucine + 2-Oxoglutarate <=> (S)-3-Methyl-2-oxopentanoic acid + L-Glutamate (R02199, EC 2.6.1.42). Catalysed by branched-chain amino acid aminotransferase: ilvE.

[Histidine biosynthesis, PRPP => histidine (module M00026, complete in this genome)]
Step 1: 5-Phospho-alpha-D-ribose 1-diphosphate <=> 1-(5-Phospho-D-ribosyl)-ATP. 1-(5-Phospho-D-ribosyl)-ATP + Diphosphate <=> ATP + 5-Phospho-alpha-D-ribose 1-diphosphate (R01071, EC 2.4.2.17). Catalysed by ATP phosphoribosyltransferase: hisG (L21SP3_01454).
Step 2: 1-(5-Phospho-D-ribosyl)-ATP <=> Phosphoribosyl-AMP. 1-(5-Phospho-D-ribosyl)-ATP + H2O <=> Phosphoribosyl-AMP + Diphosphate (R04035, EC 3.6.1.31). Catalysed by phosphoribosyl-ATP pyrophosphohydrolase: hisE (L21SP3_01453).
Step 3: Phosphoribosyl-AMP <=> 5-(5-Phospho-D-ribosylaminoformimino)-1-(5-phosphoribosyl)-imidazole-4-carboxamide. Phosphoribosyl-AMP + H2O <=> 5-(5-Phospho-D-ribosylaminoformimino)-1-(5-phosphoribosyl)-imidazole-4-carboxamide (R04037, EC 3.5.4.19). Catalysed by phosphoribosyl-AMP cyclohydrolase: L21SP3_00089.
Step 4: 5-(5-Phospho-D-ribosylaminoformimino)-1-(5-phosphoribosyl)-imidazole-4-carboxamide <=> N-(5'-Phospho-D-1'-ribulosylformimino)-5-amino-1-(5''-phospho-D-ribosyl)-4-imidazolecarboxamide (R04640, EC 5.3.1.16). Catalysed by phosphoribosylformimino-5-aminoimidazole carboxamide ribotide isomerase: hisA (L21SP3_00574).
Step 5: N-(5'-Phospho-D-1'-ribulosylformimino)-5-amino-1-(5''-phospho-D-ribosyl)-4-imidazolecarboxamide <=> D-erythro-1-(Imidazol-4-yl)glycerol 3-phosphate. N-(5'-Phospho-D-1'-ribulosylformimino)-5-amino-1-(5''-phospho-D-ribosyl)-4-imidazolecarboxamide + L-Glutamine <=> D-erythro-1-(Imidazol-4-yl)glycerol 3-phosphate + 1-(5'-Phosphoribosyl)-5-amino-4-imidazolecarboxamide + L-Glutamate (R04558, EC 4.3.2.10). Catalysed by imidazole glycerol-phosphate synthase subunit HisF: hisF (L21SP3_00425); imidazole glycerol-phosphate synthase subunit HisH: hisH1 (L21SP3_00426).
Step 6: D-erythro-1-(Imidazol-4-yl)glycerol 3-phosphate <=> 3-(Imidazol-4-yl)-2-oxopropyl phosphate. D-erythro-1-(Imidazol-4-yl)glycerol 3-phosphate <=> 3-(Imidazol-4-yl)-2-oxopropyl phosphate + H2O (R03457, EC 4.2.1.19). Catalysed by imidazoleglycerol-phosphate dehydratase: hisB (L21SP3_00195).
Step 7: 3-(Imidazol-4-yl)-2-oxopropyl phosphate <=> L-Histidinol phosphate. L-Histidinol phosphate + 2-Oxoglutarate <=> 3-(Imidazol-4-yl)-2-oxopropyl phosphate + L-Glutamate (R03243, EC 2.6.1.9). Catalysed by histidinol-phosphate aminotransferase: hisC (L21SP3_00196).
Step 8: L-Histidinol phosphate <=> L-Histidinol. L-Histidinol phosphate + H2O <=> L-Histidinol + Orthophosphate (R03013, EC 3.1.3.15). Catalysed by histidinol-phosphatase (PHP family): hisK (L21SP3_01166).
Step 9: L-Histidinol <=> L-Histidinal. L-Histidinol + NAD+ <=> L-Histidinal + NADH + H+ (R03012, EC 1.1.1.23). Catalysed by histidinol dehydrogenase: hisD (L21SP3_01809).
Step 10: L-Histidinal <=> L-Histidine. L-Histidinal + H2O + NAD+ <=> L-Histidine + NADH + H+ (R01163, EC 1.1.1.23). Catalysed by histidinol dehydrogenase: hisD.

[Lysine biosynthesis, DAP aminotransferase pathway, aspartate => lysine (module M00527, complete in this genome)]
Step 1: L-Aspartate <=> 4-Phospho-L-aspartate. ATP + L-Aspartate <=> ADP + 4-Phospho-L-aspartate (R00480, EC 2.7.2.4). Catalysed by aspartate kinase: lysC (L21SP3_01875).
Step 2: 4-Phospho-L-aspartate <=> L-Aspartate 4-semialdehyde. L-Aspartate 4-semialdehyde + Orthophosphate + NADP+ <=> 4-Phospho-L-aspartate + NADPH + H+ (R02291, EC 1.2.1.11). Catalysed by aspartate-semialdehyde dehydrogenase: asd (L21SP3_01165).
Step 3: L-Aspartate 4-semialdehyde <=> (2S,4S)-4-Hydroxy-2,3,4,5-tetrahydrodipicolinate. L-Aspartate 4-semialdehyde + Pyruvate <=> (2S,4S)-4-Hydroxy-2,3,4,5-tetrahydrodipicolinate + H2O (R10147, EC 4.3.3.7). Catalysed by 4-hydroxy-tetrahydrodipicolinate synthase: dapA_1 (L21SP3_00498), dapA_2 (L21SP3_00910).
Step 4: (2S,4S)-4-Hydroxy-2,3,4,5-tetrahydrodipicolinate <=> 2,3,4,5-Tetrahydrodipicolinate. 2,3,4,5-Tetrahydrodipicolinate + NAD+ + H2O <=> (2S,4S)-4-Hydroxy-2,3,4,5-tetrahydrodipicolinate + NADH + H+ (R04198, EC 1.17.1.8). Catalysed by 4-hydroxy-tetrahydrodipicolinate reductase: dapB (L21SP3_01883). Alternatively: 2,3,4,5-Tetrahydrodipicolinate + NADP+ + H2O <=> (2S,4S)-4-Hydroxy-2,3,4,5-tetrahydrodipicolinate + NADPH + H+ (R04199, EC 1.17.1.8). Catalysed by 4-hydroxy-tetrahydrodipicolinate reductase: dapB.
Step 5: 2,3,4,5-Tetrahydrodipicolinate <=> LL-2,6-Diaminoheptanedioate. LL-2,6-Diaminoheptanedioate + 2-Oxoglutarate <=> 2,3,4,5-Tetrahydrodipicolinate + L-Glutamate + H2O (R07613, EC 2.6.1.83). Catalysed by LL-diaminopimelate aminotransferase: dapL (L21SP3_01196).
Step 6: LL-2,6-Diaminoheptanedioate <=> meso-2,6-Diaminoheptanedioate (R02735, EC 5.1.1.7). Catalysed by diaminopimelate epimerase: dapF (L21SP3_00705).
Step 7: meso-2,6-Diaminoheptanedioate <=> L-Lysine. meso-2,6-Diaminoheptanedioate <=> L-Lysine + CO2 (R00451, EC 4.1.1.20). Catalysed by diaminopimelate decarboxylase: lysA (L21SP3_00598).

[Riboflavin biosynthesis, plants and bacteria, GTP => riboflavin/FMN/FAD (module M00125, complete in this genome)]
Step 1: GTP <=> 2,5-Diamino-6-(5-phospho-D-ribosylamino)pyrimidin-4(3H)-one. GTP + 4 H2O <=> Formate + 2,5-Diamino-6-(5-phospho-D-ribosylamino)pyrimidin-4(3H)-one + 2 Orthophosphate (R00425, EC 3.5.4.25). Catalysed by 3,4-dihydroxy 2-butanone 4-phosphate synthase / GTP cyclohydrolase II: ribBA (L21SP3_00537).
Step 2: 2,5-Diamino-6-(5-phospho-D-ribosylamino)pyrimidin-4(3H)-one <=> 5-Amino-6-(5'-phosphoribosylamino)uracil. 2,5-Diamino-6-(5-phospho-D-ribosylamino)pyrimidin-4(3H)-one + H2O <=> 5-Amino-6-(5'-phosphoribosylamino)uracil + Ammonia (R03459, EC 3.5.4.26). Catalysed by diaminohydroxyphosphoribosylaminopyrimidine deaminase / 5-amino-6-(5-phosphoribosylamino)uracil reductase: ribD (L21SP3_01050).
Step 3: 5-Amino-6-(5'-phosphoribosylamino)uracil <=> 5-Amino-6-(5'-phospho-D-ribitylamino)uracil. 5-Amino-6-(5'-phospho-D-ribitylamino)uracil + NADP+ <=> 5-Amino-6-(5'-phosphoribosylamino)uracil + NADPH + H+ (R03458, EC 1.1.1.193). Catalysed by diaminohydroxyphosphoribosylaminopyrimidine deaminase / 5-amino-6-(5-phosphoribosylamino)uracil reductase: ribD.
Step 4: 5-Amino-6-(5'-phospho-D-ribitylamino)uracil <=> 5-Amino-6-(1-D-ribitylamino)uracil. Reaction R07280. No gene is listed for this step.
Step 5: New starting compound: D-Ribulose 5-phosphate <=> L-3,4-Dihydroxybutan-2-one 4-phosphate. D-Ribulose 5-phosphate <=> L-3,4-Dihydroxybutan-2-one 4-phosphate + Formate (R07281, EC 4.1.99.12). Catalysed by 3,4-dihydroxy 2-butanone 4-phosphate synthase / GTP cyclohydrolase II: ribBA.
Step 6: 5-Amino-6-(1-D-ribitylamino)uracil + L-3,4-Dihydroxybutan-2-one 4-phosphate <=> 6,7-Dimethyl-8-(D-ribityl)lumazine. 5-Amino-6-(1-D-ribitylamino)uracil + L-3,4-Dihydroxybutan-2-one 4-phosphate <=> 6,7-Dimethyl-8-(D-ribityl)lumazine + 2 H2O + Orthophosphate (R04457, EC 2.5.1.78). Catalysed by 6,7-dimethyl-8-ribityllumazine synthase: ribH (L21SP3_00088).
Step 7: 6,7-Dimethyl-8-(D-ribityl)lumazine <=> Riboflavin. 2 6,7-Dimethyl-8-(D-ribityl)lumazine <=> Riboflavin + 5-Amino-6-(1-D-ribitylamino)uracil (R00066, EC 2.5.1.9). Catalysed by riboflavin synthase: ribE (L21SP3_01779).
Step 8: Riboflavin <=> FMN. ATP + Riboflavin <=> ADP + FMN (R00549, EC 2.7.1.26). Catalysed by riboflavin kinase / FMN adenylyltransferase: ribF (L21SP3_01361).
Step 9: FMN <=> FAD. ATP + FMN <=> Diphosphate + FAD (R00161, EC 2.7.7.2). Catalysed by riboflavin kinase / FMN adenylyltransferase: ribF.

[PreQ1 biosynthesis, GTP => 7-Aminomethyl-7-deazaguanine (module M00988, complete in this genome)]
Step 1: GTP <=> Formamidopyrimidine nucleoside triphosphate. GTP + H2O <=> Formamidopyrimidine nucleoside triphosphate (R00428, EC 3.5.4.16). Catalysed by GTP cyclohydrolase IA: folE (L21SP3_00663).
Step 2: Formamidopyrimidine nucleoside triphosphate <=> 2,5-Diaminopyrimidine nucleoside triphosphate. Formamidopyrimidine nucleoside triphosphate + H2O <=> 2,5-Diaminopyrimidine nucleoside triphosphate + Formate (R05046, EC 3.5.4.16). Catalysed by GTP cyclohydrolase IA: folE.
Step 3: 2,5-Diaminopyrimidine nucleoside triphosphate <=> 2,5-Diamino-6-(5'-triphosphoryl-3',4'-trihydroxy-2'-oxopentyl)-amino-4-oxopyrimidine (R05048, EC 3.5.4.16). Catalysed by GTP cyclohydrolase IA: folE.
Step 4: 2,5-Diamino-6-(5'-triphosphoryl-3',4'-trihydroxy-2'-oxopentyl)-amino-4-oxopyrimidine <=> 7,8-Dihydroneopterin 3'-triphosphate. 7,8-Dihydroneopterin 3'-triphosphate + H2O <=> 2,5-Diamino-6-(5'-triphosphoryl-3',4'-trihydroxy-2'-oxopentyl)-amino-4-oxopyrimidine (R04639, EC 3.5.4.16). Catalysed by GTP cyclohydrolase IA: folE.
Step 5: 7,8-Dihydroneopterin 3'-triphosphate <=> 6-Carboxy-5,6,7,8-tetrahydropterin. 7,8-Dihydroneopterin 3'-triphosphate + H2O <=> 6-Carboxy-5,6,7,8-tetrahydropterin + Acetaldehyde + Triphosphate (R09959, EC 4.1.2.50). Catalysed by 6-pyruvoyltetrahydropterin/6-carboxytetrahydropterin synthase: L21SP3_00664, L21SP3_01153.
Step 6: 6-Carboxy-5,6,7,8-tetrahydropterin <=> 7-Carboxy-7-carbaguanine. 6-Carboxy-5,6,7,8-tetrahydropterin <=> 7-Carboxy-7-carbaguanine + Ammonia (R10002, EC 4.3.99.3). Catalysed by 7-carboxy-7-deazaguanine synthase: L21SP3_00583.
Step 7: 7-Carboxy-7-carbaguanine <=> 7-Cyano-7-carbaguanine. 2 ATP + Ammonia + 7-Carboxy-7-carbaguanine <=> 2 AMP + 2 Diphosphate + 7-Cyano-7-carbaguanine (R09978, EC 6.3.4.20). Catalysed by 7-cyano-7-deazaguanine synthase: queC (L21SP3_01460).
Step 8: 7-Cyano-7-carbaguanine <=> 7-Aminomethyl-7-carbaguanine. 7-Aminomethyl-7-carbaguanine + 2 NADP+ <=> 7-Cyano-7-carbaguanine + 2 NADPH + 2 H+ (R07605, EC 1.7.1.13). Catalysed by 7-cyano-7-deazaguanine reductase: queF (L21SP3_01459).

[Shikimate pathway, phosphoenolpyruvate + erythrose-4P => chorismate (module M00022, complete in this genome)]
Step 1: Phosphoenolpyruvate + D-Erythrose 4-phosphate <=> 2-Dehydro-3-deoxy-D-arabino-heptonate 7-phosphate. Phosphoenolpyruvate + D-Erythrose 4-phosphate + H2O <=> 2-Dehydro-3-deoxy-D-arabino-heptonate 7-phosphate + Orthophosphate (R01826, EC 2.5.1.54). Catalysed by 3-deoxy-7-phosphoheptulonate synthase: aroF_1 (L21SP3_00573); 3-deoxy-7-phosphoheptulonate synthase: aroF_2 (L21SP3_01802).
Step 2: 2-Dehydro-3-deoxy-D-arabino-heptonate 7-phosphate <=> 3-Dehydroquinate. 2-Dehydro-3-deoxy-D-arabino-heptonate 7-phosphate <=> 3-Dehydroquinate + Orthophosphate (R03083, EC 4.2.3.4). Catalysed by 3-dehydroquinate synthase: aroB (L21SP3_01903).
Step 3: 3-Dehydroquinate <=> 3-Dehydroshikimate. 3-Dehydroquinate <=> 3-Dehydroshikimate + H2O (R03084, EC 4.2.1.10). Catalysed by 3-dehydroquinate dehydratase / shikimate dehydrogenase: aroE (L21SP3_01427).
Step 4: 3-Dehydroshikimate <=> Shikimate. Shikimate + NADP+ <=> 3-Dehydroshikimate + NADPH + H+ (R02413, EC 1.1.1.25). Catalysed by 3-dehydroquinate dehydratase / shikimate dehydrogenase: aroE.
Step 5: Shikimate <=> Shikimate 3-phosphate. ATP + Shikimate <=> ADP + Shikimate 3-phosphate (R02412, EC 2.7.1.71). Catalysed by shikimate kinase: aroK (L21SP3_01794).
Step 6: Shikimate 3-phosphate <=> 5-O-(1-Carboxyvinyl)-3-phosphoshikimate. Phosphoenolpyruvate + Shikimate 3-phosphate <=> Orthophosphate + 5-O-(1-Carboxyvinyl)-3-phosphoshikimate (R03460, EC 2.5.1.19). Catalysed by 3-phosphoshikimate 1-carboxyvinyltransferase: aroA (L21SP3_01172).
Step 7: 5-O-(1-Carboxyvinyl)-3-phosphoshikimate <=> Chorismate. 5-O-(1-Carboxyvinyl)-3-phosphoshikimate <=> Chorismate + Orthophosphate (R01714, EC 4.2.3.5). Catalysed by chorismate synthase: aroC_1 (L21SP3_00552), aroC_2 (L21SP3_02288).

[Citrate cycle, first carbon oxidation, oxaloacetate => 2-oxoglutarate (module M00010, complete in this genome)]
Step 1: Oxaloacetate + Acetyl-CoA <=> Citrate. Citrate + CoA <=> Acetyl-CoA + H2O + Oxaloacetate (R00351, EC 2.3.3.5). Catalysed by 2-methylcitrate synthase: prpC1 (L21SP3_00602).
Step 2: Citrate <=> Isocitrate. Citrate <=> cis-Aconitate + H2O (R01325, EC 4.2.1.3). Catalysed by aconitate hydratase A / 2-methylisocitrate dehydratase: hacA (L21SP3_00090). Then: Isocitrate <=> cis-Aconitate + H2O (R01900, EC 4.2.1.3). Catalysed by aconitate hydratase A / 2-methylisocitrate dehydratase: hacA. Alternatively: Citrate <=> Isocitrate (R01324, EC 4.2.1.3). Catalysed by aconitate hydratase A / 2-methylisocitrate dehydratase: hacA.
Step 3: Isocitrate <=> 2-Oxoglutarate. Isocitrate + NADP+ <=> Oxalosuccinate + NADPH + H+ (R01899, EC 1.1.1.42). Catalysed by isocitrate dehydrogenase: icd2 (L21SP3_00404). Then: Oxalosuccinate <=> 2-Oxoglutarate + CO2 (R00268, EC 1.1.1.42). Catalysed by isocitrate dehydrogenase: icd2. Alternatively: Isocitrate + NADP+ <=> 2-Oxoglutarate + CO2 + NADPH + H+ (R00267, EC 1.1.1.42). Catalysed by isocitrate dehydrogenase: icd2.

[Tryptophan biosynthesis, chorismate => tryptophan (module M00023, complete in this genome)]
Step 1: Chorismate <=> Anthranilate. Chorismate + Ammonia <=> Anthranilate + Pyruvate + H2O (R00985, EC 4.1.3.27). Catalysed by anthranilate synthase component I: trpE (L21SP3_00211); anthranilate synthase component II: pabA (L21SP3_00210). Alternatively: Chorismate + L-Glutamine <=> Anthranilate + Pyruvate + L-Glutamate (R00986, EC 4.1.3.27). Catalysed by anthranilate synthase component I: trpE; anthranilate synthase component II: pabA.
Step 2: Anthranilate <=> N-(5-Phospho-D-ribosyl)anthranilate. N-(5-Phospho-D-ribosyl)anthranilate + Diphosphate <=> Anthranilate + 5-Phospho-alpha-D-ribose 1-diphosphate (R01073, EC 2.4.2.18). Catalysed by anthranilate phosphoribosyltransferase: trpD2 (L21SP3_00209).
Step 3: N-(5-Phospho-D-ribosyl)anthranilate <=> 1-(2-Carboxyphenylamino)-1-deoxy-D-ribulose 5-phosphate (R03509, EC 5.3.1.24). Catalysed by phosphoribosylanthranilate isomerase: trpF (L21SP3_00207).
Step 4: 1-(2-Carboxyphenylamino)-1-deoxy-D-ribulose 5-phosphate <=> Indoleglycerol phosphate. 1-(2-Carboxyphenylamino)-1-deoxy-D-ribulose 5-phosphate <=> Indoleglycerol phosphate + CO2 + H2O (R03508, EC 4.1.1.48). Catalysed by indole-3-glycerol phosphate synthase: trpC (L21SP3_00208).
Step 5: Indoleglycerol phosphate <=> L-Tryptophan. L-Serine + Indoleglycerol phosphate <=> L-Tryptophan + D-Glyceraldehyde 3-phosphate + H2O (R02722, EC 4.2.1.20). Catalysed by tryptophan synthase alpha chain: trpA (L21SP3_00205); tryptophan synthase beta chain: trpB_1 (L21SP3_00206), trpB_2 (L21SP3_01001).

[Ornithine biosynthesis, glutamate => ornithine (module M00028, complete in this genome)]
Step 1: L-Glutamate <=> N-Acetyl-L-glutamate. Acetyl-CoA + L-Glutamate <=> CoA + N-Acetyl-L-glutamate (R00259, EC 2.3.1.1). Catalysed by amino-acid N-acetyltransferase: argA (L21SP3_00542); glutamate N-acetyltransferase / amino-acid N-acetyltransferase: argJ (L21SP3_00172).
Step 2: N-Acetyl-L-glutamate <=> N-Acetyl-L-glutamate 5-phosphate. ATP + N-Acetyl-L-glutamate <=> ADP + N-Acetyl-L-glutamate 5-phosphate (R02649, EC 2.7.2.8). Catalysed by acetylglutamate kinase: argB (L21SP3_00840).
Step 3: N-Acetyl-L-glutamate 5-phosphate <=> N-Acetyl-L-glutamate 5-semialdehyde. N-Acetyl-L-glutamate 5-semialdehyde + Orthophosphate + NADP+ <=> N-Acetyl-L-glutamate 5-phosphate + NADPH + H+ (R03443, EC 1.2.1.38). Catalysed by N-acetyl-gamma-glutamyl-phosphate reductase: argC (L21SP3_01739).
Step 4: N-Acetyl-L-glutamate 5-semialdehyde <=> N-Acetylornithine. N-Acetylornithine + 2-Oxoglutarate <=> N-Acetyl-L-glutamate 5-semialdehyde + L-Glutamate (R02283, EC 2.6.1.11). Catalysed by acetylornithine/N-succinyldiaminopimelate aminotransferase: argD (L21SP3_00839).
Step 5: N-Acetylornithine <=> L-Ornithine. N-Acetylornithine + L-Glutamate <=> L-Ornithine + N-Acetyl-L-glutamate (R02282, EC 2.3.1.35). Catalysed by glutamate N-acetyltransferase / amino-acid N-acetyltransferase: argJ.

[Guanine ribonucleotide biosynthesis, IMP => GDP,GTP (module M00050, complete in this genome)]
Step 1: IMP <=> Xanthosine 5'-phosphate. IMP + NAD+ + H2O <=> Xanthosine 5'-phosphate + NADH + H+ (R01130, EC 1.1.1.205). Catalysed by IMP dehydrogenase: guaB (L21SP3_01394).
Step 2: Xanthosine 5'-phosphate <=> GMP. ATP + Xanthosine 5'-phosphate + Ammonia <=> AMP + Diphosphate + GMP (R01230, EC 6.3.5.2). Catalysed by GMP synthase (glutamine-hydrolysing): guaA (L21SP3_01393). Alternatively: ATP + Xanthosine 5'-phosphate + L-Glutamine + H2O <=> AMP + Diphosphate + GMP + L-Glutamate (R01231, EC 6.3.5.2). Catalysed by GMP synthase (glutamine-hydrolysing): guaA.
Step 3: GMP <=> GDP. ATP + GMP <=> ADP + GDP (R00332, EC 2.7.4.8). Catalysed by guanylate kinase: gmk_1 (L21SP3_00689), gmk_2 (L21SP3_01728).
Step 4: GDP <=> GTP. ATP + GDP <=> ADP + GTP (R00330, EC 2.7.4.6). Catalysed by nucleoside-diphosphate kinase: ndk (L21SP3_01778).

[Pyrimidine ribonucleotide biosynthesis, UMP => UDP/UTP,CDP/CTP (module M00052, complete in this genome)]
Step 1: UMP <=> UDP. ATP + UMP <=> ADP + UDP (R00158, EC 2.7.4.22). Catalysed by uridylate kinase: pyrH (L21SP3_00141).
Step 2: UDP <=> UTP. ATP + UDP <=> ADP + UTP (R00156, EC 2.7.4.6). Catalysed by nucleoside-diphosphate kinase: ndk.
Step 3: UTP <=> CTP. ATP + UTP + Ammonia <=> ADP + Orthophosphate + CTP (R00571, EC 6.3.4.2). Catalysed by CTP synthase: pyrG (L21SP3_00593). Alternatively: ATP + UTP + L-Glutamine + H2O <=> ADP + Orthophosphate + CTP + L-Glutamate (R00573, EC 6.3.4.2). Catalysed by CTP synthase: pyrG.
Step 4: CTP <=> CDP. ATP + CDP <=> ADP + CTP (R00570, EC 2.7.4.6). Catalysed by nucleoside-diphosphate kinase: ndk.

[ADP-LDmanHep biosynthesis, sedoheptulose-7P => ADP-LDmanHep (module M00064, complete in this genome)]
Step 1: Sedoheptulose 7-phosphate <=> D-glycero-beta-D-manno-Heptose 7-phosphate (R05645, EC 5.3.1.28). Catalysed by D-sedoheptulose 7-phosphate isomerase: gmhA1 (L21SP3_00978).
Step 2: D-glycero-beta-D-manno-Heptose 7-phosphate <=> D-glycero-beta-D-manno-Heptose 1,7-bisphosphate. ATP + D-glycero-beta-D-manno-Heptose 7-phosphate <=> ADP + D-glycero-beta-D-manno-Heptose 1,7-bisphosphate (R05646, EC 2.7.1.167). Catalysed by D-beta-D-heptose 7-phosphate kinase / D-beta-D-heptose 1-phosphate adenosyltransferase: hldE (L21SP3_00406).
Step 3: D-glycero-beta-D-manno-Heptose 1,7-bisphosphate <=> D-glycero-beta-D-manno-Heptose 1-phosphate. D-glycero-beta-D-manno-Heptose 1,7-bisphosphate + H2O <=> D-glycero-beta-D-manno-Heptose 1-phosphate + Orthophosphate (R05647, EC 3.1.3.82). Catalysed by D-glycero-D-manno-heptose 1,7-bisphosphate phosphatase: L21SP3_00550.
Step 4: D-glycero-beta-D-manno-Heptose 1-phosphate <=> ADP-D-glycero-beta-D-manno-heptose. ATP + D-glycero-beta-D-manno-Heptose 1-phosphate <=> Diphosphate + ADP-D-glycero-beta-D-manno-heptose (R05644, EC 2.7.7.70). Catalysed by D-beta-D-heptose 7-phosphate kinase / D-beta-D-heptose 1-phosphate adenosyltransferase: hldE.
Step 5: ADP-D-glycero-beta-D-manno-heptose <=> ADP-L-glycero-beta-D-manno-heptose (R05176, EC 5.1.3.20). Catalysed by ADP-L-glycero-D-manno-heptose 6-epimerase: hldD (L21SP3_01264).

[NAD biosynthesis, aspartate => quinolinate => NAD (module M00115, complete in this genome)]
Step 1: L-Aspartate <=> Iminoaspartate. L-Aspartate + Oxygen <=> Iminoaspartate + Hydrogen peroxide (R00481, EC 1.4.3.16). Catalysed by L-aspartate oxidase: nadB (L21SP3_02111).
Step 2: Iminoaspartate <=> Quinolinate. Quinolinate + 2 H2O + Orthophosphate <=> Iminoaspartate + Glycerone phosphate (R04292, EC 2.5.1.72). Catalysed by quinolinate synthase: nadA (L21SP3_00483).
Step 3: Quinolinate <=> Nicotinate D-ribonucleotide. Nicotinate D-ribonucleotide + Diphosphate + CO2 <=> Quinolinate + 5-Phospho-alpha-D-ribose 1-diphosphate (R03348, EC 2.4.2.19). Catalysed by nicotinate-nucleotide pyrophosphorylase (carboxylating): nadC (L21SP3_00193).
Step 4: Nicotinate D-ribonucleotide <=> Deamino-NAD+. ATP + Nicotinate D-ribonucleotide <=> Diphosphate + Deamino-NAD+ (R03005, EC 2.7.7.18). Catalysed by nicotinate-nucleotide adenylyltransferase: nadD (L21SP3_01953).
Step 5: Deamino-NAD+ <=> NAD+. ATP + Deamino-NAD+ + L-Glutamine + H2O <=> AMP + Diphosphate + NAD+ + L-Glutamate (R00257, EC 6.3.5.1). Catalysed by NAD+ synthase (glutamine-hydrolysing): nadE (L21SP3_01924).

[Coenzyme A biosynthesis, pantothenate => CoA (module M00120, complete in this genome)]
Step 1: Pantothenate <=> D-4'-Phosphopantothenate. ATP + Pantothenate <=> ADP + D-4'-Phosphopantothenate (R03018, EC 2.7.1.33). Catalysed by type III pantothenate kinase: coaX (L21SP3_02312).
Step 2: D-4'-Phosphopantothenate <=> (R)-4'-Phosphopantothenoyl-L-cysteine. CTP + D-4'-Phosphopantothenate + L-Cysteine <=> CMP + Diphosphate + (R)-4'-Phosphopantothenoyl-L-cysteine (R04231, EC 6.3.2.5). Catalysed by phosphopantothenoylcysteine decarboxylase / phosphopantothenate---cysteine ligase: coaBC_1 (L21SP3_00378).
Step 3: (R)-4'-Phosphopantothenoyl-L-cysteine <=> Pantetheine 4'-phosphate. (R)-4'-Phosphopantothenoyl-L-cysteine <=> Pantetheine 4'-phosphate + CO2 (R03269, EC 4.1.1.36). Catalysed by phosphopantothenoylcysteine decarboxylase: coaBC_2 (L21SP3_01730); phosphopantothenoylcysteine decarboxylase / phosphopantothenate---cysteine ligase: coaBC_1.
Step 4: Pantetheine 4'-phosphate <=> Dephospho-CoA. ATP + Pantetheine 4'-phosphate <=> Diphosphate + Dephospho-CoA (R03035, EC 2.7.7.3). Catalysed by pantetheine-phosphate adenylyltransferase: coaD (L21SP3_01152).
Step 5: Dephospho-CoA <=> CoA. ATP + Dephospho-CoA <=> ADP + CoA (R00130, EC 2.7.1.24). Catalysed by dephospho-CoA kinase: coaE (L21SP3_00024).

[Adenine ribonucleotide biosynthesis, IMP => ADP,ATP (module M00049, complete in this genome)]
Step 1: IMP <=> N6-(1,2-Dicarboxyethyl)-AMP. GTP + IMP + L-Aspartate <=> GDP + Orthophosphate + N6-(1,2-Dicarboxyethyl)-AMP (R01135, EC 6.3.4.4). Catalysed by adenylosuccinate synthase: purA (L21SP3_01609).
Step 2: N6-(1,2-Dicarboxyethyl)-AMP <=> AMP. N6-(1,2-Dicarboxyethyl)-AMP <=> Fumarate + AMP (R01083, EC 4.3.2.2). Catalysed by adenylosuccinate lyase: purB (L21SP3_00369).
Step 3: AMP <=> ADP. ATP + AMP <=> 2 ADP (R00127, EC 2.7.4.3). Catalysed by adenylate kinase: adk (L21SP3_01216).
Step 4: ADP <=> ATP. ATP + NDP <=> ADP + Nucleoside triphosphate (R00331, EC 2.7.4.6). Catalysed by nucleoside-diphosphate kinase: ndk.

[CMP-KDO biosynthesis, ribulose-5P => CMP-KDO (module M00063, complete in this genome)]
Step 1: D-Ribulose 5-phosphate <=> D-Arabinose 5-phosphate. D-Arabinose 5-phosphate <=> D-Ribulose 5-phosphate (R01530, EC 5.3.1.13). Catalysed by arabinose-5-phosphate isomerase: kdsD (L21SP3_01305).
Step 2: D-Arabinose 5-phosphate <=> 3-Deoxy-D-manno-octulosonate 8-phosphate. 3-Deoxy-D-manno-octulosonate 8-phosphate + Orthophosphate <=> Phosphoenolpyruvate + D-Arabinose 5-phosphate + H2O (R03254, EC 2.5.1.55). Catalysed by 2-dehydro-3-deoxyphosphooctonate aldolase (KDO 8-P synthase): kdsA (L21SP3_00478).
Step 3: 3-Deoxy-D-manno-octulosonate 8-phosphate <=> 3-Deoxy-D-manno-octulosonate. 3-Deoxy-D-manno-octulosonate 8-phosphate + H2O <=> 3-Deoxy-D-manno-octulosonate + Orthophosphate (R03350, EC 3.1.3.45). Catalysed by 3-deoxy-D-manno-octulosonate 8-phosphate phosphatase (KDO 8-P phosphatase): kdsC (L21SP3_01304).
Step 4: 3-Deoxy-D-manno-octulosonate <=> CMP-3-deoxy-D-manno-octulosonate. CTP + 3-Deoxy-D-manno-octulosonate <=> Diphosphate + CMP-3-deoxy-D-manno-octulosonate (R03351, EC 2.7.7.38). Catalysed by 3-deoxy-manno-octulosonate cytidylyltransferase (CMP-KDO synthetase): kdsB (L21SP3_00594).

[C1-unit interconversion, prokaryotes (module M00140, complete in this genome)]
Step 1: Tetrahydrofolate <=> 5,10-Methylenetetrahydrofolate. 5,10-Methylenetetrahydrofolate + Glycine + H2O <=> Tetrahydrofolate + L-Serine (R00945, EC 2.1.2.1). Catalysed by glycine hydroxymethyltransferase: glyA (L21SP3_00875).
Step 2: 5,10-Methylenetetrahydrofolate <=> 5,10-Methenyltetrahydrofolate. 5,10-Methylenetetrahydrofolate + NADP+ <=> 5,10-Methenyltetrahydrofolate + NADPH (R01220, EC 1.5.1.5). Catalysed by methylenetetrahydrofolate dehydrogenase (NADP+) / methenyltetrahydrofolate cyclohydrolase: folD (L21SP3_00800).
Step 3: 5,10-Methenyltetrahydrofolate <=> 10-Formyltetrahydrofolate. 5,10-Methenyltetrahydrofolate + H2O <=> 10-Formyltetrahydrofolate + H+ (R01655, EC 3.5.4.9). Catalysed by methylenetetrahydrofolate dehydrogenase (NADP+) / methenyltetrahydrofolate cyclohydrolase: folD.
Step 4: 10-Formyltetrahydrofolate <=> Tetrahydrofolate. Tetrahydrofolate + Formate + ATP <=> ADP + Orthophosphate + 10-Formyltetrahydrofolate (R00943, EC 6.3.4.3). Catalysed by formate--tetrahydrofolate ligase: fhs (L21SP3_00111).

[Leucine biosynthesis, 2-oxoisovalerate => 2-oxoisocaproate (module M00432, complete in this genome)]
Step 1: 3-Methyl-2-oxobutanoic acid + Acetyl-CoA <=> alpha-Isopropylmalate. alpha-Isopropylmalate + CoA <=> Acetyl-CoA + 3-Methyl-2-oxobutanoic acid + H2O (R01213, EC 2.3.3.13). Catalysed by 2-isopropylmalate synthase: leuA_1 (L21SP3_00486), leuA_2 (L21SP3_01547).
Step 2: alpha-Isopropylmalate => (2R,3S)-3-Isopropylmalate. alpha-Isopropylmalate <=> 2-Isopropylmaleate + H2O (R03968, EC 4.2.1.33). Catalysed by 3-isopropylmalate/(R)-2-methylmalate dehydratase large subunit: dmdA (L21SP3_00485); 3-isopropylmalate/(R)-2-methylmalate dehydratase small subunit: dmdB (L21SP3_01753). Then: (2R,3S)-3-Isopropylmalate <=> 2-Isopropylmaleate + H2O (R04001, EC 4.2.1.33). Catalysed by 3-isopropylmalate/(R)-2-methylmalate dehydratase large subunit: dmdA; 3-isopropylmalate/(R)-2-methylmalate dehydratase small subunit: dmdB.
Step 3: (2R,3S)-3-Isopropylmalate <=> 4-Methyl-2-oxopentanoate. (2R,3S)-3-Isopropylmalate + NAD+ <=> (2S)-2-Isopropyl-3-oxosuccinate + NADH + H+ (R04426, EC 1.1.1.85). Catalysed by 3-isopropylmalate dehydrogenase: leuB (L21SP3_00051). Then: 4-Methyl-2-oxopentanoate + CO2 <=> (2S)-2-Isopropyl-3-oxosuccinate (R01652). Non-enzymatic.

[Fatty acid biosynthesis, initiation (module M00082, complete in this genome)]
Step 1: Acetyl-CoA <=> Malonyl-CoA. ATP + Acetyl-CoA + HCO3- <=> ADP + Orthophosphate + Malonyl-CoA (R00742, EC 6.4.1.2). Catalysed by acetyl-CoA carboxylase, biotin carboxylase subunit: accC (L21SP3_01262); acetyl-CoA carboxylase carboxyl transferase subunit alpha: accA (L21SP3_00249); acetyl-CoA carboxylase carboxyl transferase subunit beta: accD (L21SP3_00197); acetyl-CoA carboxylase biotin carboxyl carrier protein: accB (L21SP3_01263).
Step 2: Malonyl-CoA <=> Malonyl-[acyl-carrier protein]. Malonyl-CoA + Acyl-carrier protein <=> CoA + Malonyl-[acyl-carrier protein] (R01626, EC 2.3.1.39). Catalysed by [acyl-carrier-protein] S-malonyltransferase: fabD (L21SP3_00201).
Step 3: From the substrate of step 1: Acetyl-CoA <=> Acetyl-[acyl-carrier protein]. Reaction R01624. No gene is listed for this step.
Step 4: Acetyl-[acyl-carrier protein] + Malonyl-[acyl-carrier protein] <=> Acetoacetyl-[acp]. Acetyl-[acyl-carrier protein] + Malonyl-[acyl-carrier protein] <=> Acetoacetyl-[acp] + CO2 + Acyl-carrier protein (R04355, EC 2.3.1.179). Catalysed by 3-oxoacyl-[acyl-carrier-protein] synthase II: fabF_1 (L21SP3_00204), fabF_2 (L21SP3_00262), fabF_3 (L21SP3_00263).
Alternative to steps 3-4: Acetyl-CoA + Malonyl-[acyl-carrier protein] <=> Acetoacetyl-[acp]. Acetyl-CoA + Malonyl-[acyl-carrier protein] <=> Acetoacetyl-[acp] + CoA + CO2 (R10707, EC 2.3.1.180). Catalysed by 3-oxoacyl-[acyl-carrier-protein] synthase III: fabH (L21SP3_00200).

[Pyruvate oxidation, pyruvate => acetyl-CoA (module M00307, complete in this genome)]
Step 1: Pyruvate + Thiamin diphosphate => 2-(alpha-Hydroxyethyl)thiamine diphosphate. Pyruvate + Thiamin diphosphate <=> 2-(alpha-Hydroxyethyl)thiamine diphosphate + CO2 (R00014, EC 2.2.1.6). Catalysed by acetolactate synthase I/II/III large subunit: ilvB; acetolactate synthase I/III small subunit: ilvH.
Step 2: 2-(alpha-Hydroxyethyl)thiamine diphosphate + Enzyme N6-(lipoyl)lysine => [Dihydrolipoyllysine-residue acetyltransferase] S-acetyldihydrolipoyllysine + Thiamin diphosphate. Reaction R03270. No gene is listed for this step.
Step 3: [Dihydrolipoyllysine-residue acetyltransferase] S-acetyldihydrolipoyllysine => Acetyl-CoA + Enzyme N6-(dihydrolipoyl)lysine. Acetyl-CoA + Enzyme N6-(dihydrolipoyl)lysine <=> CoA + [Dihydrolipoyllysine-residue acetyltransferase] S-acetyldihydrolipoyllysine (R02569, EC 2.3.1.12). Catalysed by pyruvate dehydrogenase E2 component (dihydrolipoyllysine-residue acetyltransferase): pdhC_1 (L21SP3_00711), pdhC_2 (L21SP3_02150).
Alternative to steps 1-3: Pyruvate <=> Acetyl-CoA. Pyruvate + CoA + NAD+ <=> Acetyl-CoA + CO2 + NADH + H+ (R00209, EC 1.2.1.104). Catalysed by dihydrolipoyl dehydrogenase: L21SP3_01282, lpd (L21SP3_01964); pyruvate dehydrogenase E2 component (dihydrolipoyllysine-residue acetyltransferase): pdhC_1, pdhC_2. Alternatively: 2 Reduced ferredoxin + Acetyl-CoA + CO2 + 2 H+ <=> 2 Oxidized ferredoxin + Pyruvate + CoA (R01196, EC 1.2.7.1, 1.2.7.11). Catalysed by 2-oxoglutarate/2-oxoacid ferredoxin oxidoreductase subunit alpha: korA_2 (L21SP3_01814); 2-oxoglutarate/2-oxoacid ferredoxin oxidoreductase subunit beta: korB_2 (L21SP3_01813); pyruvate-ferredoxin/flavodoxin oxidoreductase: nifJ (L21SP3_00429). Alternatively: Pyruvate + CoA + Oxidized flavodoxin <=> Acetyl-CoA + CO2 + Reduced flavodoxin (R10866, EC 1.2.8.1). Catalysed by pyruvate-ferredoxin/flavodoxin oxidoreductase: nifJ.
Step 4: Enzyme N6-(dihydrolipoyl)lysine <=> Enzyme N6-(lipoyl)lysine. Enzyme N6-(dihydrolipoyl)lysine + NAD+ <=> Enzyme N6-(lipoyl)lysine + NADH + H+ (R07618, EC 1.8.1.4). Catalysed by dihydrolipoyl dehydrogenase: L21SP3_01282, lpd.

[Lipoic acid biosynthesis, plants and bacteria, octanoyl-ACP => dihydrolipoyl-E2/H (module M00881, complete in this genome)]
Step 1: Octanoyl-[acp] <=> [Lipoyl-carrier protein E2]-N6-octanoyl-L-lysine. Octanoyl-[acp] + Lipoyl-carrier protein E2 <=> [Lipoyl-carrier protein E2]-N6-octanoyl-L-lysine + Acyl-carrier protein (R12427, EC 2.3.1.181). Catalysed by lipoyl(octanoyl) transferase: lipB (L21SP3_00613).
